One subsystem of Marino_base (Unsaif/metabolic_modelling_advancements), a genome-scale metabolic model of an organism or community that the file does not name: 5 reactions and 4 genes.
The model file names no subsystems; reactions are grouped by the subsystem or pathway that their identifiers have in BiGG, VMH, KEGG or MetaCyc, so a group may be only a fragment of its pathway.

- Agmatine + H2O => H+ + Ammonium + N-Carbamoylputrescine in the cytosol. Agmatine deaminase (EC 3.5.3.12), encoded by WP_081449834.1.
- 2 H+ + 2 H2O + N-Carbamoylputrescine => Bicarbonate + Ammonium + Putrescine in the cytosol. N-carbamoylputrescine amidohydrolase, encoded by WP_014577418.1.
- Cyanate + 3 H+ + Bicarbonate => 2 CO2 + Ammonium in the cytosol. Cyanate aminohydrolase (EC 4.2.1.104), encoded by WP_012138527.1.
- ATP + CO2 + Ammonium <=> ADP + Carbamoyl phosphate + 2 H+ in the cytosol. Carbamate kinase (EC 2.7.2.2), encoded by WP_014579104.1.
- 3 Menaquinol 8 [cytosol] + 2 H+ [periplasm] + Nitrite [periplasm] => 3 Menaquinone 8 [cytosol] + 2 H2O [periplasm] + Ammonium [periplasm]. Nitrite Reductase (Menaquinole-8, periplasm), no gene assigned.

Subsystem: Nitrogen metabolism